A KEGG organism pathway
Organism: Janthinobacterium sp. 17J80-10 (Prokaryotes > Bacteria > Betaproteobacteria > Janthinobacterium)
Projected from a reference pathway through KEGG orthologs, so not all of it need apply to this organism.

Reaction sequence 1:
(1) Acetyl-[acyl-carrier protein] + Malonyl-[acyl-carrier protein] => Acetoacetyl-[acp]. Acetyl-[acyl-carrier protein] + Malonyl-[acyl-carrier protein] <=> Acetoacetyl-[acp] + CO2 + Acyl-carrier protein (R04355, EC 2.3.1.179). Catalysed by 3-oxoacyl-[acyl-carrier-protein] synthase II: fabF (EKL02_08660).
(2) Acetoacetyl-[acp] <=> (3R)-3-Hydroxybutanoyl-[acyl-carrier protein]. (3R)-3-Hydroxybutanoyl-[acyl-carrier protein] + NADP+ <=> Acetoacetyl-[acp] + NADPH + H+ (R04533, EC 1.1.1.100). Catalysed by 3-oxoacyl-[acyl-carrier protein] reductase: EKL02_00750, EKL02_01670, EKL02_03125, fabG (EKL02_07735), EKL02_08555, fabG (EKL02_08650), EKL02_11705.
(3) (3R)-3-Hydroxybutanoyl-[acyl-carrier protein] <=> But-2-enoyl-[acyl-carrier protein]. (3R)-3-Hydroxybutanoyl-[acyl-carrier protein] <=> But-2-enoyl-[acyl-carrier protein] + H2O (R04428, EC 4.2.1.59). Catalysed by 3-hydroxyacyl-[acyl-carrier-protein] dehydratase: fabZ (EKL02_10750).
(4) But-2-enoyl-[acyl-carrier protein] <=> Butyryl-[acp]. Butyryl-[acp] + NAD+ <=> But-2-enoyl-[acyl-carrier protein] + NADH + H+ (R04429, EC 1.3.1.9). Catalysed by enoyl-[acyl-carrier protein] reductase I: fabI (EKL02_07905), fabI (EKL02_10400). Alternatively: Butyryl-[acp] + NADP+ <=> But-2-enoyl-[acyl-carrier protein] + NADPH + H+ (R04430, EC 1.3.1.10). Catalysed by enoyl-[acyl-carrier protein] reductase I: fabI.
(5) Butyryl-[acp] + Malonyl-[acyl-carrier protein] => 3-Oxohexanoyl-[acp]. Butyryl-[acp] + Malonyl-[acyl-carrier protein] <=> 3-Oxohexanoyl-[acp] + CO2 + Acyl-carrier protein (R04952, EC 2.3.1.179). Catalysed by 3-oxoacyl-[acyl-carrier-protein] synthase II: fabF.
(6) 3-Oxohexanoyl-[acp] <=> (3R)-3-Hydroxyhexanoyl-[acyl-carrier protein]. (3R)-3-Hydroxyhexanoyl-[acyl-carrier protein] + NADP+ <=> 3-Oxohexanoyl-[acp] + NADPH + H+ (R04953, EC 1.1.1.100). Catalysed by 3-oxoacyl-[acyl-carrier protein] reductase: EKL02_00750, EKL02_01670, EKL02_03125, fabG, EKL02_08555, EKL02_11705.
(7) (3R)-3-Hydroxyhexanoyl-[acyl-carrier protein] <=> trans-Hex-2-enoyl-[acp]. (3R)-3-Hydroxyhexanoyl-[acyl-carrier protein] <=> trans-Hex-2-enoyl-[acp] + H2O (R04954, EC 4.2.1.59). Catalysed by 3-hydroxyacyl-[acyl-carrier-protein] dehydratase: fabZ.
(8) trans-Hex-2-enoyl-[acp] <=> Hexanoyl-[acp]. Hexanoyl-[acp] + NAD+ <=> trans-Hex-2-enoyl-[acp] + NADH + H+ (R04955, EC 1.3.1.9). Catalysed by enoyl-[acyl-carrier protein] reductase I: fabI. Alternatively: Hexanoyl-[acp] + NADP+ <=> trans-Hex-2-enoyl-[acp] + NADPH + H+ (R04956, EC 1.3.1.10). Catalysed by enoyl-[acyl-carrier protein] reductase I: fabI.
(9) Hexanoyl-[acp] + Malonyl-[acyl-carrier protein] => 3-Oxooctanoyl-[acp]. Hexanoyl-[acp] + Malonyl-[acyl-carrier protein] <=> 3-Oxooctanoyl-[acp] + CO2 + Acyl-carrier protein (R04957, EC 2.3.1.179). Catalysed by 3-oxoacyl-[acyl-carrier-protein] synthase II: fabF.
(10) 3-Oxooctanoyl-[acp] <=> (3R)-3-Hydroxyoctanoyl-[acyl-carrier protein]. (3R)-3-Hydroxyoctanoyl-[acyl-carrier protein] + NADP+ <=> 3-Oxooctanoyl-[acp] + NADPH + H+ (R04536, EC 1.1.1.100). Catalysed by 3-oxoacyl-[acyl-carrier protein] reductase: EKL02_00750, EKL02_01670, EKL02_03125, fabG, EKL02_08555, EKL02_11705.
(11) (3R)-3-Hydroxyoctanoyl-[acyl-carrier protein] <=> trans-Oct-2-enoyl-[acp]. (3R)-3-Hydroxyoctanoyl-[acyl-carrier protein] <=> trans-Oct-2-enoyl-[acp] + H2O (R04537, EC 4.2.1.59). Catalysed by 3-hydroxyacyl-[acyl-carrier-protein] dehydratase: fabZ.
(12) trans-Oct-2-enoyl-[acp] <=> Octanoyl-[acp]. Octanoyl-[acp] + NAD+ <=> trans-Oct-2-enoyl-[acp] + NADH + H+ (R04958, EC 1.3.1.9). Catalysed by enoyl-[acyl-carrier protein] reductase I: fabI. Alternatively: Octanoyl-[acp] + NADP+ <=> trans-Oct-2-enoyl-[acp] + NADPH + H+ (R04959, EC 1.3.1.10). Catalysed by enoyl-[acyl-carrier protein] reductase I: fabI.
(13) Octanoyl-[acp] + Malonyl-[acyl-carrier protein] => 3-Oxodecanoyl-[acp]. Octanoyl-[acp] + Malonyl-[acyl-carrier protein] <=> 3-Oxodecanoyl-[acp] + CO2 + Acyl-carrier protein (R04960, EC 2.3.1.179). Catalysed by 3-oxoacyl-[acyl-carrier-protein] synthase II: fabF.
(14) 3-Oxodecanoyl-[acp] <=> (3R)-3-Hydroxydecanoyl-[acyl-carrier protein]. (3R)-3-Hydroxydecanoyl-[acyl-carrier protein] + NADP+ <=> 3-Oxodecanoyl-[acp] + NADPH (R04534, EC 1.1.1.100). Catalysed by 3-oxoacyl-[acyl-carrier protein] reductase: EKL02_00750, EKL02_01670, EKL02_03125, fabG, EKL02_08555, EKL02_11705.
(15) (3R)-3-Hydroxydecanoyl-[acyl-carrier protein] <=> trans-Dec-2-enoyl-[acp]. (3R)-3-Hydroxydecanoyl-[acyl-carrier protein] <=> trans-Dec-2-enoyl-[acp] + H2O (R04535, EC 4.2.1.59). Catalysed by 3-hydroxyacyl-[acyl-carrier-protein] dehydratase: fabZ.
(16) trans-Dec-2-enoyl-[acp] <=> Decanoyl-[acp]. Decanoyl-[acp] + NAD+ <=> trans-Dec-2-enoyl-[acp] + NADH + H+ (R04961, EC 1.3.1.9). Catalysed by enoyl-[acyl-carrier protein] reductase I: fabI. Alternatively: Decanoyl-[acp] + NADP+ <=> trans-Dec-2-enoyl-[acp] + NADPH + H+ (R04962, EC 1.3.1.10). Catalysed by enoyl-[acyl-carrier protein] reductase I: fabI.
(17) Decanoyl-[acp] + Malonyl-[acyl-carrier protein] => 3-Oxododecanoyl-[acp]. Decanoyl-[acp] + Malonyl-[acyl-carrier protein] <=> 3-Oxododecanoyl-[acp] + CO2 + Acyl-carrier protein (R04963, EC 2.3.1.179). Catalysed by 3-oxoacyl-[acyl-carrier-protein] synthase II: fabF.
(18) 3-Oxododecanoyl-[acp] <=> (3R)-3-Hydroxydodecanoyl-[acyl-carrier protein]. (3R)-3-Hydroxydodecanoyl-[acyl-carrier protein] + NADP+ <=> 3-Oxododecanoyl-[acp] + NADPH + H+ (R04964, EC 1.1.1.100). Catalysed by 3-oxoacyl-[acyl-carrier protein] reductase: EKL02_00750, EKL02_01670, EKL02_03125, fabG, EKL02_08555, EKL02_11705.
(19) (3R)-3-Hydroxydodecanoyl-[acyl-carrier protein] <=> trans-Dodec-2-enoyl-[acp]. (3R)-3-Hydroxydodecanoyl-[acyl-carrier protein] <=> trans-Dodec-2-enoyl-[acp] + H2O (R04965, EC 4.2.1.59). Catalysed by 3-hydroxyacyl-[acyl-carrier-protein] dehydratase: fabZ.
(20) trans-Dodec-2-enoyl-[acp] <=> Dodecanoyl-[acyl-carrier protein]. Dodecanoyl-[acyl-carrier protein] + NAD+ <=> trans-Dodec-2-enoyl-[acp] + NADH + H+ (R04724, EC 1.3.1.9). Catalysed by enoyl-[acyl-carrier protein] reductase I: fabI. Alternatively: Dodecanoyl-[acyl-carrier protein] + NADP+ <=> trans-Dodec-2-enoyl-[acp] + NADPH + H+ (R04725, EC 1.3.1.10). Catalysed by enoyl-[acyl-carrier protein] reductase I: fabI.
(21) Dodecanoyl-[acyl-carrier protein] + Malonyl-[acyl-carrier protein] => 3-Oxotetradecanoyl-[acp]. Dodecanoyl-[acyl-carrier protein] + Malonyl-[acyl-carrier protein] <=> 3-Oxotetradecanoyl-[acp] + CO2 + Acyl-carrier protein (R04726, EC 2.3.1.179). Catalysed by 3-oxoacyl-[acyl-carrier-protein] synthase II: fabF.
(22) 3-Oxotetradecanoyl-[acp] <=> (3R)-3-Hydroxytetradecanoyl-[acyl-carrier protein]. (3R)-3-Hydroxytetradecanoyl-[acyl-carrier protein] + NADP+ <=> 3-Oxotetradecanoyl-[acp] + NADPH + H+ (R04566, EC 1.1.1.100). Catalysed by 3-oxoacyl-[acyl-carrier protein] reductase: EKL02_00750, EKL02_01670, EKL02_03125, fabG, EKL02_08555, EKL02_11705.
(23) (3R)-3-Hydroxytetradecanoyl-[acyl-carrier protein] <=> trans-Tetradec-2-enoyl-[acp]. (3R)-3-Hydroxytetradecanoyl-[acyl-carrier protein] <=> trans-Tetradec-2-enoyl-[acp] + H2O (R04568, EC 4.2.1.59). Catalysed by 3-hydroxyacyl-[acyl-carrier-protein] dehydratase: fabZ.
(24) trans-Tetradec-2-enoyl-[acp] <=> Tetradecanoyl-[acp]. Tetradecanoyl-[acp] + NAD+ <=> trans-Tetradec-2-enoyl-[acp] + NADH + H+ (R04966, EC 1.3.1.9). Catalysed by enoyl-[acyl-carrier protein] reductase I: fabI. Alternatively: Tetradecanoyl-[acp] + NADP+ <=> trans-Tetradec-2-enoyl-[acp] + NADPH + H+ (R04967, EC 1.3.1.10). Catalysed by enoyl-[acyl-carrier protein] reductase I: fabI.
(25) Tetradecanoyl-[acp] + Malonyl-[acyl-carrier protein] => 3-Oxohexadecanoyl-[acp]. Tetradecanoyl-[acp] + Malonyl-[acyl-carrier protein] <=> 3-Oxohexadecanoyl-[acp] + CO2 + Acyl-carrier protein (R04968, EC 2.3.1.179). Catalysed by 3-oxoacyl-[acyl-carrier-protein] synthase II: fabF.
(26) 3-Oxohexadecanoyl-[acp] <=> (3R)-3-Hydroxypalmitoyl-[acyl-carrier protein]. (3R)-3-Hydroxypalmitoyl-[acyl-carrier protein] + NADP+ <=> 3-Oxohexadecanoyl-[acp] + NADPH + H+ (R04543, EC 1.1.1.100). Catalysed by 3-oxoacyl-[acyl-carrier protein] reductase: EKL02_00750, EKL02_01670, EKL02_03125, fabG, EKL02_08555, EKL02_11705.
(27) (3R)-3-Hydroxypalmitoyl-[acyl-carrier protein] <=> trans-Hexadec-2-enoyl-[acp]. (3R)-3-Hydroxypalmitoyl-[acyl-carrier protein] <=> trans-Hexadec-2-enoyl-[acp] + H2O (R04544, EC 4.2.1.59). Catalysed by 3-hydroxyacyl-[acyl-carrier-protein] dehydratase: fabZ.
(28) trans-Hexadec-2-enoyl-[acp] <=> Hexadecanoyl-[acp]. Hexadecanoyl-[acp] + NAD+ <=> trans-Hexadec-2-enoyl-[acp] + NADH + H+ (R04969, EC 1.3.1.9). Catalysed by enoyl-[acyl-carrier protein] reductase I: fabI. Alternatively: Hexadecanoyl-[acp] + NADP+ <=> trans-Hexadec-2-enoyl-[acp] + NADPH + H+ (R04970, EC 1.3.1.10). Catalysed by enoyl-[acyl-carrier protein] reductase I: fabI.

Reaction sequence 2 (genes listed for only part of it):
(1) Acetyl-CoA <=> Malonyl-CoA. ATP + Acetyl-CoA + HCO3- <=> ADP + Orthophosphate + Malonyl-CoA (R00742, EC 6.4.1.2). Catalysed by acetyl-CoA carboxylase, biotin carboxylase subunit: accC (EKL02_04645); acetyl-CoA carboxylase carboxyl transferase subunit alpha: EKL02_11965; acetyl-CoA carboxylase carboxyl transferase subunit beta: EKL02_11340; acetyl-CoA carboxylase biotin carboxyl carrier protein: EKL02_04650.
(2) Malonyl-CoA => Malonyl-[acyl-carrier protein]. Malonyl-CoA + Acyl-carrier protein <=> CoA + Malonyl-[acyl-carrier protein] (R01626, EC 2.3.1.39). Catalysed by [acyl-carrier-protein] S-malonyltransferase: fabD (EKL02_08645).
(3) From the substrate of step 1: Acetyl-CoA => Acetyl-[acyl-carrier protein]. Reaction R01624. No gene is listed for this step.
(4) Acetyl-[acyl-carrier protein] + Malonyl-[acyl-carrier protein] => Acetoacetyl-[acp]. Reaction R04355 (fabF), as in step 1 of reaction sequence 1.
* Alternative to steps 3-4: Acetyl-CoA + Malonyl-[acyl-carrier protein] => Acetoacetyl-[acp]. Acetyl-CoA + Malonyl-[acyl-carrier protein] <=> Acetoacetyl-[acp] + CoA + CO2 (R10707, EC 2.3.1.180). Catalysed by 3-oxoacyl-[acyl-carrier-protein] synthase III: EKL02_08640, EKL02_08980, EKL02_13805.

Further reactions:
* Hexadecanoic acid => Palmitoyl-CoA. ATP + Hexadecanoic acid + CoA <=> AMP + Palmitoyl-CoA + Diphosphate (R01280, EC 6.2.1.3). Catalysed by long-chain-fatty-acid---CoA ligase: EKL02_08560, EKL02_17275.
* Acyl-[acyl-carrier protein] + Malonyl-[acyl-carrier protein] => 3-Oxoacyl-[acyl-carrier protein]. Acyl-[acyl-carrier protein] + Malonyl-[acyl-carrier protein] <=> 3-Oxoacyl-[acyl-carrier protein] + CO2 + Acyl-carrier protein (R02768, EC 2.3.1.179). Catalysed by 3-oxoacyl-[acyl-carrier-protein] synthase II: fabF.
* 3-Oxoacyl-[acyl-carrier protein] <=> (3R)-3-Hydroxyacyl-[acyl-carrier protein]. (3R)-3-Hydroxyacyl-[acyl-carrier protein] + NADP+ <=> 3-Oxoacyl-[acyl-carrier protein] + NADPH + H+ (R02767, EC 1.1.1.100). Catalysed by 3-oxoacyl-[acyl-carrier protein] reductase: EKL02_00750, EKL02_01670, EKL02_03125, fabG, EKL02_08555, EKL02_11705.
* (3R)-3-Hydroxyacyl-[acyl-carrier protein] <=> trans-2,3-Dehydroacyl-[acyl-carrier protein]. (3R)-3-Hydroxyacyl-[acyl-carrier protein] <=> trans-2,3-Dehydroacyl-[acyl-carrier protein] + H2O (R10208, EC 4.2.1.59). Catalysed by 3-hydroxyacyl-[acyl-carrier-protein] dehydratase: fabZ.
* trans-2,3-Dehydroacyl-[acyl-carrier protein] <=> Acyl-[acyl-carrier protein]. Acyl-[acyl-carrier protein] + NAD+ <=> trans-2,3-Dehydroacyl-[acyl-carrier protein] + NADH + H+ (R01403, EC 1.3.1.9). Catalysed by enoyl-[acyl-carrier protein] reductase I: fabI.
* trans-2,3-Dehydroacyl-[acyl-carrier protein] <=> Acyl-[acyl-carrier protein]. Acyl-[acyl-carrier protein] + NADP+ <=> trans-2,3-Dehydroacyl-[acyl-carrier protein] + NADPH + H+ (R01404, EC 1.3.1.10). Catalysed by enoyl-[acyl-carrier protein] reductase I: fabI.
* Hexadecanoyl-[acp] + Malonyl-[acyl-carrier protein] => 3-Oxostearoyl-[acp]. Hexadecanoyl-[acp] + Malonyl-[acyl-carrier protein] <=> 3-Oxostearoyl-[acp] + Acyl-carrier protein + CO2 (R07762, EC 2.3.1.179). Catalysed by 3-oxoacyl-[acyl-carrier-protein] synthase II: fabF.
* 3-Oxostearoyl-[acp] <=> (3R)-3-Hydroxyoctadecanoyl-[acyl-carrier protein]. 3-Oxostearoyl-[acp] + NADPH + H+ <=> (3R)-3-Hydroxyoctadecanoyl-[acyl-carrier protein] + NADP+ (R07763, EC 1.1.1.100). Catalysed by 3-oxoacyl-[acyl-carrier protein] reductase: EKL02_00750, EKL02_01670, EKL02_03125, fabG, EKL02_08555, EKL02_11705.
* (3R)-3-Hydroxyoctadecanoyl-[acyl-carrier protein] <=> (2E)-Octadecenoyl-[acp]. (3R)-3-Hydroxyoctadecanoyl-[acyl-carrier protein] <=> (2E)-Octadecenoyl-[acp] + H2O (R07764, EC 2.3.1.-, 4.2.1.-). Catalysed by 3-hydroxyacyl-[acyl-carrier-protein] dehydratase: fabZ.
* (2E)-Octadecenoyl-[acp] <=> Octadecanoyl-[acyl-carrier protein]. (2E)-Octadecenoyl-[acp] + NADH + H+ <=> Octadecanoyl-[acyl-carrier protein] + NAD+ (R07765, EC 1.3.1.9). Catalysed by enoyl-[acyl-carrier protein] reductase I: fabI.
* Long-chain fatty acid => Long-chain acyl-CoA. ATP + Long-chain fatty acid + CoA <=> AMP + Diphosphate + Long-chain acyl-CoA (R00390, EC 6.2.1.3). Catalysed by long-chain-fatty-acid---CoA ligase: EKL02_08560, EKL02_17275.

Other genes on the map:
* EKL02_08655: acyl carrier protein [K02078]
* EKL02_15035: acyl carrier protein [K02078]

Name of this pathway: Fatty acid biosynthesis - Janthinobacterium sp. 17J80-10
KEGG pathway jaj00061
Class: Metabolism > Lipid metabolism

Modules complete in this genome:
* beta-Oxidation, acyl-CoA synthesis (M00086)
* Fatty acid biosynthesis, initiation (M00082)
* Fatty acid biosynthesis, elongation (M00083)
